One subsystem of 36834.9 (emmamglass/ProbioticsAndWomensHealth), a genome-scale metabolic model of Clostridium celatum: 9 reactions and 11 genes.
The model file names no subsystems; reactions are grouped by the subsystem or pathway that their identifiers have in BiGG, VMH, KEGG or MetaCyc, so a group may be only a fragment of its pathway.
Gene identifiers with a prefix, such as hpaz:K756_11830, appear to be sequence matches in KEGG and can belong to other species.

1. (5-Glutamyl)-peptide:amino-acid 5-glutamyltransferase, EC 2.3.2.2
   R-S-Glutathione + H2O <=> R-S-Cysteinylglycine + L-Glutamate  (cytosol)
   Genes: hpaz:K756_11830

2. Glutathione Gamma-Glutamylaminopeptidase, EC 2.3.2.2, 3.4.19.13
   H2O + GSH <=> L-Glutamate + Cys-Gly  (cytosol)
   Genes: hpaz:K756_11830

3. Gamma-Glutamylcysteine Synthetase, EC 6.3.2.2
   ATP + L-Glutamate + L-Cysteine => gamma-Glutamylcysteine + ADP + Phosphate + H+  (cytosol)
   Genes: csb:CLSA_c14750 or gmo:NCTC11323_01433

4. (5-L-Glutamyl)-L-amino-acid 5-glutamyltransferase (cyclizing), EC 2.3.2.4
   gamma-Glutamylcysteine => 5-Oxoproline + L-Cysteine  (cytosol)
   Genes: cct:CC1_08810

5. L-cysteinylglycine dipeptidase, EC 3.4.11.1, 3.4.11.2, 3.4.11.23
   Cys-Gly + H2O <=> L-Cysteine + Glycine  (cytosol)
   Genes: asx:CDL62_01385 or clt:CM240_0950 or nii:Nit79A3_1360 or cia:BEN51_11095 or tav:G4V39_07670 or nco:AAW31_09975

6. Cytosol Aminopeptidase, EC 3.4.11.1, 3.4.11.2, 3.4.11.23
   R-S-Cysteinylglycine + H2O <=> Glycine + R-S-Alanine  (cytosol)
   Genes: asx:CDL62_01385 or clt:CM240_0950 or nii:Nit79A3_1360 or cia:BEN51_11095 or tav:G4V39_07670 or nco:AAW31_09975

7. (5-L-Glutamyl)-L-amino-acid 5-glutamyltransferase (cyclizing), EC 2.3.2.4
   (5-L-Glutamyl)-L-amino acid <=> 5-Oxoproline + L-Amino acid  (cytosol)
   Genes: cct:CC1_08810

8. Glutathione:L-Amino-Acid 5-Glutamyltransferase, EC 2.3.2.2
   L-Amino acid + GSH <=> (5-L-Glutamyl)-L-amino acid + Cys-Gly  (cytosol)
   Genes: hpaz:K756_11830

9. Isocitrate Dehydrogenase (Nadp+), EC 1.1.1.42
   NADP + Isocitrate => NADPH + CO2 + 2-Oxoglutarate  (cytosol)
   Genes: cdy:F3K33_21485

Genes: asx:CDL62_01385, clt:CM240_0950, nii:Nit79A3_1360, cia:BEN51_11095, tav:G4V39_07670, nco:AAW31_09975, hpaz:K756_11830, csb:CLSA_c14750, gmo:NCTC11323_01433, cct:CC1_08810, cdy:F3K33_21485

Subsystem: Glutathione metabolism